One subsystem of Lactobacillus florum DSM 22689 = JCM 16035 (Tjmoutinho/Lactobacillus), a genome-scale metabolic model of Fructilactobacillus florum DSM 22689 = JCM 16035: 7 reactions and 4 genes.
The model file names no subsystems; reactions are grouped by the subsystem or pathway that their identifiers have in BiGG, VMH, KEGG or MetaCyc, so a group may be only a fragment of its pathway.

1. rxn04723, EC 1.2.1.-
   H2O + NAD + 3-Methylsalicylaldehyde ⇌ NADH + 2 H+ + 3-Methylsalicylate  (cytosol)
   Genes: 1423745_._4_._peg_._395

2. (2-naphthyl)methanol:NAD+ oxidoreductase, EC 1.1.1.1
   NAD + (2-Naphthyl)methanol ⇌ NADH + H+ + 2-Naphthaldehyde  (cytosol)
   Genes: 1423745_._4_._peg_._1284 or 1423745_._4_._peg_._1285 or 1423745_._4_._peg_._369

3. rxn04737, EC 1.2.1.-
   H2O + NAD + 2-Naphthaldehyde ⇌ NADH + 2 H+ + 2-Naphthoic acid  (cytosol)
   Genes: 1423745_._4_._peg_._395

4. salicylaldehyde:NAD+ oxidoreductase, EC 1.2.1.-, 1.2.1.65
   H2O + NAD + Salicylaldehyde ⇌ NADH + 2 H+ + SALC  (cytosol)
   Genes: 1423745_._4_._peg_._395

5. 1-hydroxymethylnaphthalene:NAD+ oxidoreductase, EC 1.1.1.1
   NAD + 1-Naphthalenemethanol ⇌ NADH + H+ + 1-Naphthaldehyde  (cytosol)
   Genes: 1423745_._4_._peg_._1284 or 1423745_._4_._peg_._1285 or 1423745_._4_._peg_._369

6. rxn04727, EC 1.2.1.-
   H2O + NAD + 1-Naphthaldehyde ⇌ NADH + 2 H+ + 1-Naphthoic acid  (cytosol)
   Genes: 1423745_._4_._peg_._395

7. rxn04744, EC 1.2.1.-
   H2O + NAD + 4-Hydroxymethylsalicylaldehyde ⇌ NADH + 2 H+ + 4-Hydroxymethylsalicylate  (cytosol)
   Genes: 1423745_._4_._peg_._395

Subsystem: Naphthalene degradation